One subsystem of AGORA2 Escherichia coli TT12B, a genome-scale metabolic model of Escherichia coli TT12B, version 2.01: 1129 reactions (part 5 of 5).

914. SKF 104557 Carbamyl Glucuronide diffusion extracellular to periplasm
   SKF 104557 Carbamyl Glucuronide [extracellular space] <-> SKF 104557 Carbamyl Glucuronide [periplasm]

915. Glucuronate transport in via proton symport SKF 104557 Carbamyl Glucuronide, periplasmatic
   H+ [periplasm] + SKF 104557 Carbamyl Glucuronide [periplasm] -> H+ [cytosol] + SKF 104557 Carbamyl Glucuronide [cytosol]

916. beta-glucuronidase reaction product export SKF 104557  (N-Despropyl Ropinirole), periplasmatic
   SKF 104557 (N-Despropyl Ropinirole) [cytosol] -> SKF 104557 (N-Despropyl Ropinirole) [periplasm]

917. SKF 104557  (N-Despropyl Ropinirole) diffusion extracellular to periplasm
   SKF 104557 (N-Despropyl Ropinirole) [extracellular space] <-> SKF 104557 (N-Despropyl Ropinirole) [periplasm]

918. SKF 96990 Glucuronide diffusion extracellular to periplasm
   SKF 96990 Glucuronide [extracellular space] <-> SKF 96990 Glucuronide [periplasm]

919. Glucuronate transport in via proton symport SKF 96990 Glucuronide, periplasmatic
   H+ [periplasm] + SKF 96990 Glucuronide [periplasm] -> H+ [cytosol] + SKF 96990 Glucuronide [cytosol]

920. beta-glucuronidase reaction product export SKF 96990, periplasmatic
   SKF 96990 [cytosol] -> SKF 96990 [periplasm]

921. SKF 96990 diffusion extracellular to periplasm
   SKF 96990 [extracellular space] <-> SKF 96990 [periplasm]

922. SKF 89124 Glucuronide diffusion extracellular to periplasm
   SKF 89124 Glucuronide [extracellular space] <-> SKF 89124 Glucuronide [periplasm]

923. Glucuronate transport in via proton symport SKF 89124 Glucuronide, periplasmatic
   H+ [periplasm] + SKF 89124 Glucuronide [periplasm] -> H+ [cytosol] + SKF 89124 Glucuronide [cytosol]

924. beta-glucuronidase reaction product export Hydroxy Ropinirole, periplasmatic
   Hydroxy Ropinirole [cytosol] -> Hydroxy Ropinirole [periplasm]

925. Hydroxy Ropinirole diffusion extracellular to periplasm
   Hydroxy Ropinirole [extracellular space] <-> Hydroxy Ropinirole [periplasm]

926. rosuvastatin-glucuronide diffusion extracellular to periplasm
   rosuvastatin-glucuronide [extracellular space] <-> rosuvastatin-glucuronide [periplasm]

927. Glucuronate transport in via proton symport rosuvastatin-glucuronide, periplasmatic
   H+ [periplasm] + rosuvastatin-glucuronide [periplasm] -> H+ [cytosol] + rosuvastatin-glucuronide [cytosol]

928. beta-glucuronidase reaction product export rosuvastatin, periplasmatic
   rosuvastatin [cytosol] -> rosuvastatin [periplasm]

929. rosuvastatin diffusion extracellular to periplasm
   rosuvastatin [extracellular space] <-> rosuvastatin [periplasm]

930. R-6-Hydroxywarfarin Glucuronate diffusion extracellular to periplasm
   R-6-Hydroxywarfarin Glucuronate [extracellular space] <-> R-6-Hydroxywarfarin Glucuronate [periplasm]

931. Glucuronate transport in via proton symport R-6-Hydroxywarfarin Glucuronate, periplasmatic
   R-6-Hydroxywarfarin Glucuronate [periplasm] + H+ [periplasm] -> R-6-Hydroxywarfarin Glucuronate [cytosol] + H+ [cytosol]

932. beta-glucuronidase reaction product export R-6-Hydroxywarfarin, periplasmatic
   R-6-Hydroxywarfarin [cytosol] -> R-6-Hydroxywarfarin [periplasm]

933. R-6-Hydroxywarfarin diffusion extracellular to periplasm
   R-6-Hydroxywarfarin [extracellular space] <-> R-6-Hydroxywarfarin [periplasm]

934. R-7-Hydroxy Warfarin Glucuronate diffusion extracellular to periplasm
   R-7-Hydroxy Warfarin Glucuronate [extracellular space] <-> R-7-Hydroxy Warfarin Glucuronate [periplasm]

935. Glucuronate transport in via proton symport R-7-Hydroxy Warfarin Glucuronate, periplasmatic
   R-7-Hydroxy Warfarin Glucuronate [periplasm] + H+ [periplasm] -> R-7-Hydroxy Warfarin Glucuronate [cytosol] + H+ [cytosol]

936. beta-glucuronidase reaction product export R-7-Hydroxywarfarin, periplasmatic
   R-7-Hydroxywarfarin [cytosol] -> R-7-Hydroxywarfarin [periplasm]

937. R-7-Hydroxywarfarin diffusion extracellular to periplasm
   R-7-Hydroxywarfarin [extracellular space] <-> R-7-Hydroxywarfarin [periplasm]

938. R-8-Hydroxywarfarin Glucuronate diffusion extracellular to periplasm
   R-8-Hydroxywarfarin Glucuronate [extracellular space] <-> R-8-Hydroxywarfarin Glucuronate [periplasm]

939. Glucuronate transport in via proton symport R-8-Hydroxywarfarin Glucuronate, periplasmatic
   R-8-Hydroxywarfarin Glucuronate [periplasm] + H+ [periplasm] -> R-8-Hydroxywarfarin Glucuronate [cytosol] + H+ [cytosol]

940. beta-glucuronidase reaction product export R-8-Hydroxywarfarin, periplasmatic
   R-8-Hydroxywarfarin [cytosol] -> R-8-Hydroxywarfarin [periplasm]

941. R-8-Hydroxywarfarin diffusion extracellular to periplasm
   R-8-Hydroxywarfarin [extracellular space] <-> R-8-Hydroxywarfarin [periplasm]

942. Salicin diffusion extracellular to periplasm
   Salicin [extracellular space] <-> Salicin [periplasm]

943. salicin transport via PEP:Pyr PTS, periplasmatic
   Phosphoenolpyruvate [cytosol] + Salicin [periplasm] -> Pyruvate [cytosol] + Salicin 6-phosphate [cytosol]

944. D-glucitol diffusion extracellular to periplasm
   D-glucitol [extracellular space] <-> D-glucitol [periplasm]

945. D sorbitol transport via PEPPyr PTS, periplasmatic
   Phosphoenolpyruvate [cytosol] + D-glucitol [periplasm] -> Pyruvate [cytosol] + D-Sorbitol 6-phosphate [cytosol]

946. beta-glucuronidase reaction product export Sb-611855 (Intermediate Of M3), periplasmatic
   Sb-611855 (Intermediate Of M3) [cytosol] -> Sb-611855 (Intermediate Of M3) [periplasm]

947. Sb-611855 (Intermediate Of M3) diffusion extracellular to periplasm
   Sb-611855 (Intermediate Of M3) [extracellular space] <-> Sb-611855 (Intermediate Of M3) [periplasm]

948. beta-glucuronidase reaction product export Sb_Y (Intermediate Of M4), periplasmatic
   Sb_Y (Intermediate Of M4) [cytosol] -> Sb_Y (Intermediate Of M4) [periplasm]

949. Sb_Y (Intermediate Of M4) diffusion extracellular to periplasm
   Sb_Y (Intermediate Of M4) [extracellular space] <-> Sb_Y (Intermediate Of M4) [periplasm]

950. SCH 488128 diffusion extracellular to periplasm
   SCH 488128 [extracellular space] <-> SCH 488128 [periplasm]

951. Glucuronate transport in via proton symport SCH 488128, periplasmatic
   H+ [periplasm] + SCH 488128 [periplasm] -> H+ [cytosol] + SCH 488128 [cytosol]

952. SCH 57871 Glucuronide diffusion extracellular to periplasm
   SCH 57871 Glucuronide [extracellular space] <-> SCH 57871 Glucuronide [periplasm]

953. Glucuronate transport in via proton symport SCH 57871 Glucuronide, periplasmatic
   H+ [periplasm] + SCH 57871 Glucuronide [periplasm] -> H+ [cytosol] + SCH 57871 Glucuronide [cytosol]

954. beta-glucuronidase reaction product export SCH 57871, periplasmatic
   SCH 57871 [cytosol] -> SCH 57871 [periplasm]

955. SCH 57871 diffusion extracellular to periplasm
   SCH 57871 [extracellular space] <-> SCH 57871 [periplasm]

956. selenite diffusion extracellular to periplasm
   selenite [extracellular space] <-> selenite [periplasm]

957. selenate diffusion extracellular to periplasm
   selenate [extracellular space] <-> selenate [periplasm]

958. D-serine diffusion extracellular to periplasm
   D-serine [extracellular space] <-> D-serine [periplasm]

959. d_Serine transport via proton symport, periplasmatic
   H+ [periplasm] + D-serine [periplasm] <-> H+ [cytosol] + D-serine [cytosol]

960. L-serine diffusion extracellular to periplasm
   L-serine [extracellular space] <-> L-serine [periplasm]

961. Major Facilitator (Mfs) Tcdb:2.A.18.8.1, periplasmatic
   H+ [periplasm] + L-serine [periplasm] -> H+ [cytosol] + L-serine [cytosol]

962. Major Facilitator (Mfs) Tcdb:2.A.1.44.1, periplasmatic
   L-serine [periplasm] <-> L-serine [cytosol]

963. Nw 1689 Acyl Glucuronide diffusion extracellular to periplasm
   Nw 1689 Acyl Glucuronide [extracellular space] <-> Nw 1689 Acyl Glucuronide [periplasm]

964. Glucuronate transport in via proton symport Nw 1689 Acyl Glucuronide, periplasmatic
   H+ [periplasm] + Nw 1689 Acyl Glucuronide [periplasm] -> H+ [cytosol] + Nw 1689 Acyl Glucuronide [cytosol]

965. beta-glucuronidase reaction product export Nw 1689 (N-Dealkylated Safinamide), periplasmatic
   Nw 1689 (N-Dealkylated Safinamide) [cytosol] -> Nw 1689 (N-Dealkylated Safinamide) [periplasm]

966. Nw 1689 (N-Dealkylated Safinamide) diffusion extracellular to periplasm
   Nw 1689 (N-Dealkylated Safinamide) [extracellular space] <-> Nw 1689 (N-Dealkylated Safinamide) [periplasm]

967. Sulfathiazole Glucuronide diffusion extracellular to periplasm
   Sulfathiazole Glucuronide [extracellular space] <-> Sulfathiazole Glucuronide [periplasm]

968. Glucuronate transport in via proton symport Sulfathiazole Glucuronide, periplasmatic
   H+ [periplasm] + Sulfathiazole Glucuronide [periplasm] -> H+ [cytosol] + Sulfathiazole Glucuronide [cytosol]

969. beta-glucuronidase reaction product export Sulfathiazole, periplasmatic
   Sulfathiazole [cytosol] -> Sulfathiazole [periplasm]

970. Sulfathiazole diffusion extracellular to periplasm
   Sulfathiazole [extracellular space] <-> Sulfathiazole [periplasm]

971. Siroheme diffusion extracellular to periplasm
   Siroheme [extracellular space] <-> Siroheme [periplasm]

972. Siroheme transport via ABC system, periplasmatic
   ATP [cytosol] + H2O [cytosol] + Siroheme [periplasm] -> ADP [cytosol] + H+ [cytosol] + phosphate [cytosol] + Siroheme [cytosol]

973. simvastatin-acyl-glucuronide diffusion extracellular to periplasm
   simvastatin-acyl-glucuronide [extracellular space] <-> simvastatin-acyl-glucuronide [periplasm]

974. Glucuronate transport in via proton symport simvastatin-acyl-glucuronide, periplasmatic
   H+ [periplasm] + simvastatin-acyl-glucuronide [periplasm] -> H+ [cytosol] + simvastatin-acyl-glucuronide [cytosol]

975. 2-Sulfamoylacetylphenol Glucuronide diffusion extracellular to periplasm
   2-Sulfamoylacetylphenol Glucuronide [extracellular space] <-> 2-Sulfamoylacetylphenol Glucuronide [periplasm]

976. Glucuronate transport in via proton symport 2-Sulfamoylacetylphenol Glucuronide, periplasmatic
   H+ [periplasm] + 2-Sulfamoylacetylphenol Glucuronide [periplasm] -> H+ [cytosol] + 2-Sulfamoylacetylphenol Glucuronide [cytosol]

977. beta-glucuronidase reaction product export 2-Sulfamoylacetylphenol, periplasmatic
   2-Sulfamoylacetylphenol [cytosol] -> 2-Sulfamoylacetylphenol [periplasm]

978. 2-Sulfamoylacetylphenol diffusion extracellular to periplasm
   2-Sulfamoylacetylphenol [extracellular space] <-> 2-Sulfamoylacetylphenol [periplasm]

979. beta-glucuronidase reaction product export simvastatin dihydroxy acid form, periplasmatic
   simvastatin dihydroxy acid form [cytosol] -> simvastatin dihydroxy acid form [periplasm]

980. simvastatin dihydroxy acid form diffusion extracellular to periplasm
   simvastatin dihydroxy acid form [extracellular space] <-> simvastatin dihydroxy acid form [periplasm]

981. SN38 glucuronide diffusion extracellular to periplasm
   SN38 glucuronide [extracellular space] <-> SN38 glucuronide [periplasm]

982. Glucuronate transport in via proton symport SN38 glucuronide, periplasmatic
   H+ [periplasm] + SN38 glucuronide [periplasm] -> H+ [cytosol] + SN38 glucuronide [cytosol]

983. beta-glucuronidase reaction product export SN-38 (active metabolite of irinotecan), periplasmatic
   SN-38 [cytosol] -> SN-38 [periplasm]

984. SN-38 diffusion extracellular to periplasm
   SN-38 [extracellular space] <-> SN-38 [periplasm]

985. sulfate diffusion extracellular to periplasm
   sulfate [extracellular space] <-> sulfate [periplasm]

986. sulfate transport in via proton symport, periplasmatic
   H+ [periplasm] + sulfate [periplasm] <-> H+ [cytosol] + sulfate [cytosol]

987. sulfate transport via ABC system, periplasmatic, EC 3.6.3.25
   ATP [cytosol] + H2O [cytosol] + sulfate [periplasm] -> ADP [cytosol] + H+ [cytosol] + phosphate [cytosol] + sulfate [cytosol]

988. Spermidine diffusion extracellular to periplasm
   Spermidine [extracellular space] <-> Spermidine [periplasm]

989. spermidine transport via ABC system, periplasmatic, EC 3.6.3.31
   ATP [cytosol] + H2O [cytosol] + Spermidine [periplasm] -> ADP [cytosol] + H+ [cytosol] + phosphate [cytosol] + Spermidine [cytosol]

990. Sulfinpyrazone Glucuronide diffusion extracellular to periplasm
   Sulfinpyrazone Glucuronide [extracellular space] <-> Sulfinpyrazone Glucuronide [periplasm]

991. Glucuronate transport in via proton symport Sulfinpyrazone Glucuronide, periplasmatic
   H+ [periplasm] + Sulfinpyrazone Glucuronide [periplasm] -> H+ [cytosol] + Sulfinpyrazone Glucuronide [cytosol]

992. Sulfinpyrazone Sulfone Glucuronide diffusion extracellular to periplasm
   Sulfinpyrazone Sulfone Glucuronide [extracellular space] <-> Sulfinpyrazone Sulfone Glucuronide [periplasm]

993. Glucuronate transport in via proton symport Sulfinpyrazone Sulfone Glucuronide, periplasmatic
   H+ [periplasm] + Sulfinpyrazone Sulfone Glucuronide [periplasm] -> H+ [cytosol] + Sulfinpyrazone Sulfone Glucuronide [cytosol]

994. beta-glucuronidase reaction product export Sulfinpyrazone Sulfone, periplasmatic
   Sulfinpyrazone Sulfone [cytosol] -> Sulfinpyrazone Sulfone [periplasm]

995. Sulfinpyrazone Sulfone diffusion extracellular to periplasm
   Sulfinpyrazone Sulfone [extracellular space] <-> Sulfinpyrazone Sulfone [periplasm]

996. beta-glucuronidase reaction product export Sulfinpyrazone, periplasmatic
   Sulfinpyrazone [cytosol] -> Sulfinpyrazone [periplasm]

997. Sulfinpyrazone diffusion extracellular to periplasm
   Sulfinpyrazone [extracellular space] <-> Sulfinpyrazone [periplasm]

998. Sitagliptin M3 (Ether Glucuronide Conjugate Of A Hydroxylated Derivative) diffusion extracellular to periplasm
   Sitagliptin M3 (Ether Glucuronide Conjugate Of A Hydroxylated Derivative) [extracellular space] <-> Sitagliptin M3 (Ether Glucuronide Conjugate Of A Hydroxylated Derivative) [periplasm]

999. Glucuronate transport in via proton symport Sitagliptin M3 (Ether Glucuronide Conjugate Of A Hydroxylated Derivative), periplasm... <Preview truncated at 128 characters>
   H+ [periplasm] + Sitagliptin M3 (Ether Glucuronide Conjugate Of A Hydroxylated Derivative) [periplasm] -> H+ [cytosol] + Sitagliptin M3 (Ether Glucuronide Conjugate Of A Hydroxylated Derivative) [cytosol]

1000. Sitagliptin M4 (N-Carbomyl Glucuronide Conjugate) diffusion extracellular to periplasm
   Sitagliptin M4 (N-Carbomyl Glucuronide Conjugate) [extracellular space] <-> Sitagliptin M4 (N-Carbomyl Glucuronide Conjugate) [periplasm]

1001. Glucuronate transport in via proton symport Sitagliptin M4 (N-Carbomyl Glucuronide Conjugate), periplasmatic
   H+ [periplasm] + Sitagliptin M4 (N-Carbomyl Glucuronide Conjugate) [periplasm] -> H+ [cytosol] + Sitagliptin M4 (N-Carbomyl Glucuronide Conjugate) [cytosol]

1002. beta-glucuronidase reaction product export Sitagliptin, periplasmatic
   Sitagliptin [cytosol] -> Sitagliptin [periplasm]

1003. Sitagliptin diffusion extracellular to periplasm
   Sitagliptin [extracellular space] <-> Sitagliptin [periplasm]

1004. Sucrose diffusion extracellular to periplasm
   Sucrose [extracellular space] <-> Sucrose [periplasm]

1005. sucrose transport via PEP:Pyr PTS, periplasmatic
   Phosphoenolpyruvate [cytosol] + Sucrose [periplasm] -> Pyruvate [cytosol] + Sucrose 6-phosphate [cytosol]

1006. sulfoacetate diffusion extracellular to periplasm
   sulfoacetate [extracellular space] <-> sulfoacetate [periplasm]

1007. sulfoacetate transport via ABC system, periplasmatic
   ATP [cytosol] + H2O [cytosol] + sulfoacetate [periplasm] -> ADP [cytosol] + H+ [cytosol] + phosphate [cytosol] + sulfoacetate [cytosol]

1008. S-4-Hydroxywarfarin Glucuronate diffusion extracellular to periplasm
   S-4-Hydroxywarfarin Glucuronate [extracellular space] <-> S-4-Hydroxywarfarin Glucuronate [periplasm]

1009. Glucuronate transport in via proton symport S-4-Hydroxywarfarin Glucuronate, periplasmatic
   S-4-Hydroxywarfarin Glucuronate [periplasm] + H+ [periplasm] -> S-4-Hydroxywarfarin Glucuronate [cytosol] + H+ [cytosol]

1010. beta-glucuronidase reaction product export S-4-Hydroxywarfarin, periplasmatic
   S-4-Hydroxywarfarin [cytosol] -> S-4-Hydroxywarfarin [periplasm]

1011. S-4-Hydroxywarfarin diffusion extracellular to periplasm
   S-4-Hydroxywarfarin [extracellular space] <-> S-4-Hydroxywarfarin [periplasm]

1012. S-6-Hydroxywarfarin Glucuronate diffusion extracellular to periplasm
   S-6-Hydroxywarfarin Glucuronate [extracellular space] <-> S-6-Hydroxywarfarin Glucuronate [periplasm]

1013. Glucuronate transport in via proton symport S-6-Hydroxywarfarin Glucuronate, periplasmatic
   S-6-Hydroxywarfarin Glucuronate [periplasm] + H+ [periplasm] -> S-6-Hydroxywarfarin Glucuronate [cytosol] + H+ [cytosol]

1014. beta-glucuronidase reaction product export S-6-Hydroxywarfarin, periplasmatic
   S-6-Hydroxywarfarin [cytosol] -> S-6-Hydroxywarfarin [periplasm]

1015. S-6-Hydroxywarfarin diffusion extracellular to periplasm
   S-6-Hydroxywarfarin [extracellular space] <-> S-6-Hydroxywarfarin [periplasm]

1016. D-Tagaturonate diffusion extracellular to periplasm
   D-Tagaturonate [extracellular space] <-> D-Tagaturonate [periplasm]

1017. D-Tagaturonate transport via ABC system, periplasmatic
   ATP [cytosol] + H2O [cytosol] + D-Tagaturonate [periplasm] -> ADP [cytosol] + H+ [cytosol] + phosphate [cytosol] + D-Tagaturonate [cytosol]

1018. N-(2-Methyl-3-Chlorophenyl)-Anthranilic Acid diffusion extracellular to periplasm
   N-(2-Methyl-3-Chlorophenyl)-Anthranilic Acid [extracellular space] <-> N-(2-Methyl-3-Chlorophenyl)-Anthranilic Acid [periplasm]

1019. Glucuronate transport in via proton symport N-(2-Methyl-3-Chlorophenyl)-Anthranilic Acid, periplasmatic
   H+ [periplasm] + N-(2-Methyl-3-Chlorophenyl)-Anthranilic Acid [periplasm] -> H+ [cytosol] + N-(2-Methyl-3-Chlorophenyl)-Anthranilic Acid [cytosol]

1020. Taurine diffusion extracellular to periplasm
   Taurine [extracellular space] <-> Taurine [periplasm]

1021. taurine transport via ABC system, periplasmatic, EC 3.6.3.36
   ATP [cytosol] + H2O [cytosol] + Taurine [periplasm] -> ADP [cytosol] + H+ [cytosol] + phosphate [cytosol] + Taurine [cytosol]

1022. Troglitazone Glucuronide diffusion extracellular to periplasm
   Troglitazone Glucuronide [extracellular space] <-> Troglitazone Glucuronide [periplasm]

1023. Glucuronate transport in via proton symport Troglitazone Glucuronide, periplasmatic
   H+ [periplasm] + Troglitazone Glucuronide [periplasm] -> H+ [cytosol] + Troglitazone Glucuronide [cytosol]

1024. beta-glucuronidase reaction product export Troglitazone, periplasmatic
   Troglitazone [cytosol] -> Troglitazone [periplasm]

1025. Troglitazone diffusion extracellular to periplasm
   Troglitazone [extracellular space] <-> Troglitazone [periplasm]

1026. Tetrahydrofolate secretion, periplasmatic
   5,6,7,8-Tetrahydrofolate [cytosol] -> 5,6,7,8-Tetrahydrofolate [periplasm]

1027. 5,6,7,8-Tetrahydrofolate diffusion extracellular to periplasm
   5,6,7,8-Tetrahydrofolate [extracellular space] <-> 5,6,7,8-Tetrahydrofolate [periplasm]

1028. Thiamin diffusion extracellular to periplasm
   Thiamin [extracellular space] <-> Thiamin [periplasm]

1029. thiamine transport via ABC system, periplasmatic
   ATP [cytosol] + H2O [cytosol] + Thiamin [periplasm] -> ADP [cytosol] + H+ [cytosol] + phosphate [cytosol] + Thiamin [cytosol]

1030. Thiamine export via diffusion, periplasmatic
   Thiamin [cytosol] -> Thiamin [periplasm]

1031. L-threonine diffusion extracellular to periplasm
   L-threonine [extracellular space] <-> L-threonine [periplasm]

1032. L-threonine reversible transport via proton symport, periplasmatic
   H+ [periplasm] + L-threonine [periplasm] <-> H+ [cytosol] + L-threonine [cytosol]

1033. beta-glucuronidase reaction product export thiomethyl-sulphoxide-conjugate-acetaminophen, periplasmatic
   thiomethyl-sulphoxide-conjugate-acetaminophen [cytosol] -> thiomethyl-sulphoxide-conjugate-acetaminophen [periplasm]

1034. thiomethyl-sulphoxide-conjugate-acetaminophen diffusion extracellular to periplasm
   thiomethyl-sulphoxide-conjugate-acetaminophen [extracellular space] <-> thiomethyl-sulphoxide-conjugate-acetaminophen [periplasm]

1035. Thymidine diffusion extracellular to periplasm
   Thymidine [extracellular space] <-> Thymidine [periplasm]

1036. Thymidine Transport in via Proton Symport Reversible, periplasmatic
   H+ [periplasm] + Thymidine [periplasm] <-> H+ [cytosol] + Thymidine [cytosol]

1037. Thymidine Transport in via Sodium Symport, periplasmatic
   Sodium [periplasm] + Thymidine [periplasm] -> Sodium [cytosol] + Thymidine [cytosol]

1038. beta-glucuronidase reaction product export Tolfenamic Acid 1A, periplasmatic
   Tolfenamic Acid 1A [cytosol] -> Tolfenamic Acid 1A [periplasm]

1039. Tolfenamic Acid 1A diffusion extracellular to periplasm
   Tolfenamic Acid 1A [extracellular space] <-> Tolfenamic Acid 1A [periplasm]

1040. beta-glucuronidase reaction product export Tolfenamic Acid 1B, periplasmatic
   Tolfenamic Acid 1B [cytosol] -> Tolfenamic Acid 1B [periplasm]

1041. Tolfenamic Acid 1B diffusion extracellular to periplasm
   Tolfenamic Acid 1B [extracellular space] <-> Tolfenamic Acid 1B [periplasm]

1042. beta-glucuronidase reaction product export Tolfenamic Acid 1X, periplasmatic
   Tolfenamic Acid 1X [cytosol] -> Tolfenamic Acid 1X [periplasm]

1043. Tolfenamic Acid 1X diffusion extracellular to periplasm
   Tolfenamic Acid 1X [extracellular space] <-> Tolfenamic Acid 1X [periplasm]

1044. beta-glucuronidase reaction product export Tolfenamic Acid 2A, periplasmatic
   Tolfenamic Acid 2A [cytosol] -> Tolfenamic Acid 2A [periplasm]

1045. Tolfenamic Acid 2A diffusion extracellular to periplasm
   Tolfenamic Acid 2A [extracellular space] <-> Tolfenamic Acid 2A [periplasm]

1046. beta-glucuronidase reaction product export Tolfenamic Acid 2, periplasmatic
   Tolfenamic Acid 2 [cytosol] -> Tolfenamic Acid 2 [periplasm]

1047. Tolfenamic Acid 2 diffusion extracellular to periplasm
   Tolfenamic Acid 2 [extracellular space] <-> Tolfenamic Acid 2 [periplasm]

1048. beta-glucuronidase reaction product export Tolfenamic Acid 3, periplasmatic
   Tolfenamic Acid 3 [cytosol] -> Tolfenamic Acid 3 [periplasm]

1049. Tolfenamic Acid 3 diffusion extracellular to periplasm
   Tolfenamic Acid 3 [extracellular space] <-> Tolfenamic Acid 3 [periplasm]

1050. beta-glucuronidase reaction product export Tolfenamic Acid 4, periplasmatic
   Tolfenamic Acid 4 [cytosol] -> Tolfenamic Acid 4 [periplasm]

1051. Tolfenamic Acid 4 diffusion extracellular to periplasm
   Tolfenamic Acid 4 [extracellular space] <-> Tolfenamic Acid 4 [periplasm]

1052. N-(2-Hydroxymethyl-3-Chlorophenyl)-Anthranilic Acid  diffusion extracellular to periplasm
   N-(2-Hydroxymethyl-3-Chlorophenyl)-Anthranilic Acid [extracellular space] <-> N-(2-Hydroxymethyl-3-Chlorophenyl)-Anthranilic Acid [periplasm]

1053. Glucuronate transport in via proton symport N-(2-Hydroxymethyl-3-Chlorophenyl)-Anthranilic Acid, periplasmatic
   H+ [periplasm] + N-(2-Hydroxymethyl-3-Chlorophenyl)-Anthranilic Acid [periplasm] -> H+ [cytosol] + N-(2-Hydroxymethyl-3-Chlorophenyl)-Anthranilic Acid [cytosol]

1054. N-(2-Hydroxymethyl-3-Chloro-4-Hydroxyphenyl)-Anthranilic Acid  diffusion extracellular to periplasm
   N-(2-Hydroxymethyl-3-Chloro-4-Hydroxyphenyl)-Anthranilic Acid [extracellular space] <-> N-(2-Hydroxymethyl-3-Chloro-4-Hydroxyphenyl)-Anthranilic Acid [periplasm]

1055. Glucuronate transport in via proton symport N-(2-Hydroxymethyl-3-Chloro-4-Hydroxyphenyl)-Anthranilic Acid, periplasmatic
   H+ [periplasm] + N-(2-Hydroxymethyl-3-Chloro-4-Hydroxyphenyl)-Anthranilic Acid [periplasm] -> H+ [cytosol] + N-(2-Hydroxymethyl-3-Chloro-4-Hydroxyphenyl)-Anthranilic Acid [cytosol]

1056. N-(2-Formyl-3-Chlorophenyl) Anthranilic Acid  diffusion extracellular to periplasm
   N-(2-Formyl-3-Chlorophenyl) Anthranilic Acid [extracellular space] <-> N-(2-Formyl-3-Chlorophenyl) Anthranilic Acid [periplasm]

1057. Glucuronate transport in via proton symport N-(2-Formyl-3-Chlorophenyl) Anthranilic Acid, periplasmatic
   H+ [periplasm] + N-(2-Formyl-3-Chlorophenyl) Anthranilic Acid [periplasm] -> H+ [cytosol] + N-(2-Formyl-3-Chlorophenyl) Anthranilic Acid [cytosol]

1058. Tolfenamic Acid M4A diffusion extracellular to periplasm
   Tolfenamic Acid M4A [extracellular space] <-> Tolfenamic Acid M4A [periplasm]

1059. Glucuronate transport in via proton symport Tolfenamic Acid M4A, periplasmatic
   H+ [periplasm] + Tolfenamic Acid M4A [periplasm] -> H+ [cytosol] + Tolfenamic Acid M4A [cytosol]

1060. N-(2-Methyl-3- Chloro-4-Hydroxyphenyl)-Anthranilic Acid  diffusion extracellular to periplasm
   N-(2-Methyl-3- Chloro-4-Hydroxyphenyl)-Anthranilic Acid [extracellular space] <-> N-(2-Methyl-3- Chloro-4-Hydroxyphenyl)-Anthranilic Acid [periplasm]

1061. Glucuronate transport in via proton symport N-(2-Methyl-3- Chloro-4-Hydroxyphenyl)-Anthranilic Acid, periplasmatic
   H+ [periplasm] + N-(2-Methyl-3- Chloro-4-Hydroxyphenyl)-Anthranilic Acid [periplasm] -> H+ [cytosol] + N-(2-Methyl-3- Chloro-4-Hydroxyphenyl)-Anthranilic Acid [cytosol]

1062. Tolfenamic Acid M5A diffusion extracellular to periplasm
   Tolfenamic Acid M5A [extracellular space] <-> Tolfenamic Acid M5A [periplasm]

1063. Glucuronate transport in via proton symport Tolfenamic Acid M5A, periplasmatic
   H+ [periplasm] + Tolfenamic Acid M5A [periplasm] -> H+ [cytosol] + Tolfenamic Acid M5A [cytosol]

1064. Tolfenamic Acid M5B diffusion extracellular to periplasm
   Tolfenamic Acid M5B [extracellular space] <-> Tolfenamic Acid M5B [periplasm]

1065. Glucuronate transport in via proton symport Tolfenamic Acid M5B, periplasmatic
   H+ [periplasm] + Tolfenamic Acid M5B [periplasm] -> H+ [cytosol] + Tolfenamic Acid M5B [cytosol]

1066. N-(2-Methyl-3-Chloro-5-Hydroxyphenyl)-Anthranilic Acid  diffusion extracellular to periplasm
   N-(2-Methyl-3-Chloro-5-Hydroxyphenyl)-Anthranilic Acid [extracellular space] <-> N-(2-Methyl-3-Chloro-5-Hydroxyphenyl)-Anthranilic Acid [periplasm]

1067. Glucuronate transport in via proton symport N-(2-Methyl-3-Chloro-5-Hydroxyphenyl)-Anthranilic Acid, periplasmatic
   H+ [periplasm] + N-(2-Methyl-3-Chloro-5-Hydroxyphenyl)-Anthranilic Acid [periplasm] -> H+ [cytosol] + N-(2-Methyl-3-Chloro-5-Hydroxyphenyl)-Anthranilic Acid [cytosol]

1068. beta-glucuronidase reaction product export N-(2-Methyl-3-Chloro-5-Hydroxyphenyl)-Anthranilic Acid, periplasmatic
   N-(2-Methyl-3-Chloro-5-Hydroxyphenyl)-Anthranilic Acid [cytosol] -> N-(2-Methyl-3-Chloro-5-Hydroxyphenyl)-Anthranilic Acid [periplasm]

1069. N-(2-Carboxy-3-Chlorophenyl)-Anthranilic Acid  diffusion extracellular to periplasm
   N-(2-Carboxy-3-Chlorophenyl)-Anthranilic Acid [extracellular space] <-> N-(2-Carboxy-3-Chlorophenyl)-Anthranilic Acid [periplasm]

1070. Glucuronate transport in via proton symport N-(2-Carboxy-3-Chlorophenyl)-Anthranilic Acid, periplasmatic
   H+ [periplasm] + N-(2-Carboxy-3-Chlorophenyl)-Anthranilic Acid [periplasm] -> H+ [cytosol] + N-(2-Carboxy-3-Chlorophenyl)-Anthranilic Acid [cytosol]

1071. N-(2-Methyl-3-Chloro-4-Metoxyphenyl)-Anthranilic Acid  diffusion extracellular to periplasm
   N-(2-Methyl-3-Chloro-4-Metoxyphenyl)-Anthranilic Acid [extracellular space] <-> N-(2-Methyl-3-Chloro-4-Metoxyphenyl)-Anthranilic Acid [periplasm]

1072. Glucuronate transport in via proton symport N-(2-Methyl-3-Chloro-4-Metoxyphenyl)-Anthranilic Acid, periplasmatic
   H+ [periplasm] + N-(2-Methyl-3-Chloro-4-Metoxyphenyl)-Anthranilic Acid [periplasm] -> H+ [cytosol] + N-(2-Methyl-3-Chloro-4-Metoxyphenyl)-Anthranilic Acid [cytosol]

1073. beta-glucuronidase reaction product export Tolfenamic Acid, periplasmatic
   Tolfenamic Acid [cytosol] -> Tolfenamic Acid [periplasm]

1074. Tolfenamic Acid diffusion extracellular to periplasm
   Tolfenamic Acid [extracellular space] <-> Tolfenamic Acid [periplasm]

1075. Telmisartan Glucuronide diffusion extracellular to periplasm
   Telmisartan Glucuronide [extracellular space] <-> Telmisartan Glucuronide [periplasm]

1076. Glucuronate transport in via proton symport Telmisartan Glucuronide, periplasmatic
   H+ [periplasm] + Telmisartan Glucuronide [periplasm] -> H+ [cytosol] + Telmisartan Glucuronide [cytosol]

1077. beta-glucuronidase reaction product export Telmisartan, periplasmatic
   Telmisartan [cytosol] -> Telmisartan [periplasm]

1078. Telmisartan diffusion extracellular to periplasm
   Telmisartan [extracellular space] <-> Telmisartan [periplasm]

1079. beta-glucuronidase reaction product export thiomethyl-conjugate-acetaminophen, periplasmatic
   thiomethyl-conjugate-acetaminophen [cytosol] -> thiomethyl-conjugate-acetaminophen [periplasm]

1080. thiomethyl-conjugate-acetaminophen diffusion extracellular to periplasm
   thiomethyl-conjugate-acetaminophen [extracellular space] <-> thiomethyl-conjugate-acetaminophen [periplasm]

1081. Trimethylamine N-oxide diffusion extracellular to periplasm
   Trimethylamine N-oxide [extracellular space] <-> Trimethylamine N-oxide [periplasm]

1082. trimethylamine diffusion extracellular to periplasm
   trimethylamine [extracellular space] <-> trimethylamine [periplasm]

1083. Tolcapone N-Acetyl Amino Glucuronide diffusion extracellular to periplasm
   Tolcapone N-Acetyl Amino Glucuronide [extracellular space] <-> Tolcapone N-Acetyl Amino Glucuronide [periplasm]

1084. Glucuronate transport in via proton symport Tolcapone N-Acetyl Amino Glucuronide, periplasmatic
   H+ [periplasm] + Tolcapone N-Acetyl Amino Glucuronide [periplasm] -> H+ [cytosol] + Tolcapone N-Acetyl Amino Glucuronide [cytosol]

1085. beta-glucuronidase reaction product export Tolcapone N-Acetyl Amino Metabolite, periplasmatic
   Tolcapone N-Acetyl Amino Metabolite [cytosol] -> Tolcapone N-Acetyl Amino Metabolite [periplasm]

1086. Tolcapone N-Acetyl Amino Metabolite diffusion extracellular to periplasm
   Tolcapone N-Acetyl Amino Metabolite [extracellular space] <-> Tolcapone N-Acetyl Amino Metabolite [periplasm]

1087. Tolcapone Amine Glucuronide diffusion extracellular to periplasm
   Tolcapone Amine Glucuronide [extracellular space] <-> Tolcapone Amine Glucuronide [periplasm]

1088. Glucuronate transport in via proton symport Tolcapone Amine Glucuronide, periplasmatic
   H+ [periplasm] + Tolcapone Amine Glucuronide [periplasm] -> H+ [cytosol] + Tolcapone Amine Glucuronide [cytosol]

1089. beta-glucuronidase reaction product export Tolcapone Amine Derivative, periplasmatic
   Tolcapone Amine Derivative [cytosol] -> Tolcapone Amine Derivative [periplasm]

1090. Tolcapone Amine Derivative diffusion extracellular to periplasm
   Tolcapone Amine Derivative [extracellular space] <-> Tolcapone Amine Derivative [periplasm]

1091. Tolcapone 3-Beta-D-Glucuronide diffusion extracellular to periplasm
   Tolcapone 3-Beta-D-Glucuronide [extracellular space] <-> Tolcapone 3-Beta-D-Glucuronide [periplasm]

1092. Glucuronate transport in via proton symport Tolcapone 3-Beta-D-Glucuronide, periplasmatic
   H+ [periplasm] + Tolcapone 3-Beta-D-Glucuronide [periplasm] -> H+ [cytosol] + Tolcapone 3-Beta-D-Glucuronide [cytosol]

1093. beta-glucuronidase reaction product export Tolcapone?Ñ?è, periplasmatic
   Tolcapone [cytosol] -> Tolcapone [periplasm]

1094. Tolcapone?Ñ?è diffusion extracellular to periplasm
   Tolcapone [extracellular space] <-> Tolcapone [periplasm]

1095. beta-glucuronidase reaction product export Tempol Hydroxylamine, periplasmatic
   Tempol Hydroxylamine [cytosol] -> Tempol Hydroxylamine [periplasm]

1096. Tempol Hydroxylamine diffusion extracellular to periplasm
   Tempol Hydroxylamine [extracellular space] <-> Tempol Hydroxylamine [periplasm]

1097. Tempol 1-O-Glucuronide And 4-O-Glucoside diffusion extracellular to periplasm
   Tempol 1-O-Glucuronide And 4-O-Glucoside [extracellular space] <-> Tempol 1-O-Glucuronide And 4-O-Glucoside [periplasm]

1098. Glucuronate transport in via proton symport Tempol 1-O-Glucuronide And 4-O-Glucoside, periplasmatic
   H+ [periplasm] + Tempol 1-O-Glucuronide And 4-O-Glucoside [periplasm] -> H+ [cytosol] + Tempol 1-O-Glucuronide And 4-O-Glucoside [cytosol]

1099. Tempol 4-O-Glucuronide diffusion extracellular to periplasm
   Tempol 4-O-Glucuronide [extracellular space] <-> Tempol 4-O-Glucuronide [periplasm]

1100. Glucuronate transport in via proton symport Tempol 4-O-Glucuronide, periplasmatic
   H+ [periplasm] + Tempol 4-O-Glucuronide [periplasm] -> H+ [cytosol] + Tempol 4-O-Glucuronide [cytosol]

1101. beta-glucuronidase reaction product export Tempol 4-O-Glucoside, periplasmatic
   Tempol 4-O-Glucoside [cytosol] -> Tempol 4-O-Glucoside [periplasm]

1102. Tempol 4-O-Glucoside diffusion extracellular to periplasm
   Tempol 4-O-Glucoside [extracellular space] <-> Tempol 4-O-Glucoside [periplasm]

1103. Trehalose diffusion extracellular to periplasm
   Trehalose [extracellular space] <-> Trehalose [periplasm]

1104. trehalose transport via PEP:Pyr PTS, periplasmatic, EC 2.7.1.69
   Phosphoenolpyruvate [cytosol] + Trehalose [periplasm] -> Pyruvate [cytosol] + alpha,alpha-Trehalose 6-phosphate [cytosol]

1105. L-tryptophan diffusion extracellular to periplasm
   L-tryptophan [extracellular space] <-> L-tryptophan [periplasm]

1106. L-tryptophan reversible transport via proton symport, periplasmatic
   H+ [periplasm] + L-tryptophan [periplasm] <-> H+ [cytosol] + L-tryptophan [cytosol]

1107. thiomethyl-sulphoxide-acetaminophen-glucuronide diffusion extracellular to periplasm
   thiomethyl-sulphoxide-acetaminophen-glucuronide [extracellular space] <-> thiomethyl-sulphoxide-acetaminophen-glucuronide [periplasm]

1108. Glucuronate transport in via proton symport thiomethyl-sulphoxide-acetaminophen-glucuronide, periplasmatic
   H+ [periplasm] + thiomethyl-sulphoxide-acetaminophen-glucuronide [periplasm] -> H+ [cytosol] + thiomethyl-sulphoxide-acetaminophen-glucuronide [cytosol]

1109. thiosulfate(2-) diffusion extracellular to periplasm
   thiosulfate(2-) [extracellular space] <-> thiosulfate(2-) [periplasm]

1110. thiosulfate transport via ABC system, periplasmatic, EC 3.6.3.25
   ATP [cytosol] + H2O [cytosol] + thiosulfate(2-) [periplasm] -> ADP [cytosol] + H+ [cytosol] + phosphate [cytosol] + thiosulfate(2-) [cytosol]

1111. tetradecanoate (n-C14:0) diffusion extracellular to periplasm
   tetradecanoate (n-C14:0) [extracellular space] <-> tetradecanoate (n-C14:0) [periplasm]

1112. Tetradecanoate transport via proton symport, periplasmatic
   H+ [periplasm] + tetradecanoate (n-C14:0) [periplasm] -> H+ [cytosol] + tetradecanoate (n-C14:0) [cytosol]

1113. L-tyrosine diffusion extracellular to periplasm
   L-tyrosine [extracellular space] <-> L-tyrosine [periplasm]

1114. L-tyrosine reversible transport via proton symport, periplasmatic
   H+ [periplasm] + L-tyrosine [periplasm] <-> H+ [cytosol] + L-tyrosine [cytosol]

1115. uracil diffusion extracellular to periplasm
   uracil [extracellular space] <-> uracil [periplasm]

1116. uracil transport in via proton symport, periplasmatic
   H+ [periplasm] + uracil [periplasm] -> H+ [cytosol] + uracil [cytosol]

1117. Uridine diffusion extracellular to periplasm
   Uridine [extracellular space] <-> Uridine [periplasm]

1118. Uridine Transport in via Proton Symport Reversible, periplasmatic
   H+ [periplasm] + Uridine [periplasm] <-> H+ [cytosol] + Uridine [cytosol]

1119. Uridine Transport in via Sodium Symport, periplasmatic
   Sodium [periplasm] + Uridine [periplasm] -> Sodium [cytosol] + Uridine [cytosol]

1120. L-valine diffusion extracellular to periplasm
   L-valine [extracellular space] <-> L-valine [periplasm]

1121. L-valine transport via ABC system, periplasmatic
   ATP [cytosol] + H2O [cytosol] + L-valine [periplasm] -> ADP [cytosol] + H+ [cytosol] + phosphate [cytosol] + L-valine [cytosol]

1122. L-valine reversible transport via proton symport, periplasmatic
   H+ [periplasm] + L-valine [periplasm] <-> H+ [cytosol] + L-valine [cytosol]

1123. Xanthine diffusion extracellular to periplasm
   Xanthine [extracellular space] <-> Xanthine [periplasm]

1124. xanthine transport in via proton symport, periplasmatic
   H+ [periplasm] + Xanthine [periplasm] -> H+ [cytosol] + Xanthine [cytosol]

1125. aldehydo-D-xylose diffusion extracellular to periplasm
   aldehydo-D-xylose [extracellular space] <-> aldehydo-D-xylose [periplasm]

1126. D-xylose transport via ABC system, periplasmatic
   ATP [cytosol] + H2O [cytosol] + aldehydo-D-xylose [periplasm] -> ADP [cytosol] + H+ [cytosol] + phosphate [cytosol] + aldehydo-D-xylose [cytosol]

1127. D-Xylose Reversible Transport, periplasmatic
   aldehydo-D-xylose [periplasm] <-> aldehydo-D-xylose [cytosol]

1128. Zinc diffusion extracellular to periplasm
   Zinc [extracellular space] <-> Zinc [periplasm]

1129. zinc transport via ABC system, periplasmatic, EC 3.6.3.5
   ATP [cytosol] + H2O [cytosol] + Zinc [periplasm] -> ADP [cytosol] + H+ [cytosol] + phosphate [cytosol] + Zinc [cytosol]

Subsystem: Transport, periplasmatic